model_r1 (LabFisUFV/lista-GEM): Glycolysis
Organism: an organism or community that the file does not name
58 reactions and 48 genes.

1. 3-methyl-2-oxobutanoate decarboxylase (y000062), EC 4.1.1.-, 4.1.1.1, 4.1.1.43, 4.1.1.74
   3-methyl-2-oxobutanoate + H+ => CO2 + isobutyraldehyde  (cytoplasm)
   Genes: ODQ72087.1 or ODQ73413.1 or ODQ72087.1 or ODQ73413.1
   Note: Included by getModelFromHomology

2. aldehyde dehydrogenase (isobutyl alcohol, NAD) (y000182), EC 1.1.1.-, 1.1.1.1, 1.1.1.284
   H+ + isobutyraldehyde + NADH => isobutanol + NAD  (cytoplasm)
   Genes: ODQ69736.1 or ODQ69736.1 or ODQ69736.1 or ODQ69736.1 or ODQ69736.1 or ODQ73546.1
   Note: Included by getModelFromHomology

3. 3-methyl-2-oxopentanoate decarboxylase (y000064), EC 4.1.1.-, 4.1.1.1, 4.1.1.43, 4.1.1.74
   (S)-3-methyl-2-oxopentanoate + H+ => 2-methylbutanal + CO2  (cytoplasm)
   Genes: ODQ72087.1 or ODQ73413.1 or ODQ72087.1 or ODQ73413.1
   Note: Included by getModelFromHomology

4. aldehyde dehydrogenase (2-methylbutanol, NAD) (y000166), EC 1.1.1.-, 1.1.1.1, 1.1.1.284
   2-methylbutanal + H+ + NADH => 2-methylbutanol + NAD  (cytoplasm)
   Genes: ODQ69736.1 or ODQ69736.1 or ODQ69736.1 or ODQ69736.1 or ODQ69736.1 or ODQ73546.1
   Note: Included by getModelFromHomology

5. aldehyde dehydrogenase (2-methylbutanol, NADP) (y000168), EC 1.1.1.-, 1.1.1.2
   2-methylbutanal + H+ + NADPH => 2-methylbutanol + NADP(+)  (cytoplasm)
   Genes: ODQ69053.1 or ODQ69331.1 or ODQ70211.1 or ODQ71493.1 or ODQ73518.1 or ODQ74579.1 or ODQ75295.1 or ODQ76080.1 or ODQ69053.1 or ODQ69331.1 or ODQ70211.1 or ODQ70901.1 or ODQ71493.1 or ODQ73518.1 or ODQ74579.1 or ODQ75295.1 or ODQ76080.1 or ODQ69053.1 or ODQ69331.1 or ODQ70211.1 or ODQ70901.1 or ODQ71493.1 or ODQ73518.1 or ODQ74579.1 or ODQ75295.1 or ODQ76080.1 or ODQ69053.1 or ODQ69331.1 or ODQ70211.1 or ODQ70901.1 or ODQ71493.1 or ODQ73518.1 or ODQ75295.1 or ODQ76080.1 or ODQ69053.1 or ODQ69331.1 or ODQ70211.1 or ODQ70901.1 or ODQ71493.1 or ODQ73518.1 or ODQ75295.1 or ODQ76080.1 or ODQ69053.1 or ODQ69331.1 or ODQ70211.1 or ODQ70901.1 or ODQ71493.1 or ODQ73518.1 or ODQ74579.1 or ODQ75295.1 or ODQ76080.1 or ODQ69053.1 or ODQ69331.1 or ODQ70211.1 or ODQ71493.1 or ODQ73518.1 or ODQ74579.1 or ODQ75295.1 or ODQ76080.1 or ODQ70211.1 or ODQ71493.1 or ODQ73518.1 or ODQ75295.1 or ODQ76080.1 or ODQ68886.1 or ODQ69053.1 or ODQ69331.1 or ODQ70211.1 or ODQ70901.1 or ODQ71493.1 or ODQ71580.1 or ODQ73518.1 or ODQ74579.1 or ODQ75295.1 or ODQ76080.1
   Note: Included by getModelFromHomology

6. aldehyde dehydrogenase (acetaldehyde, NADP) (y000173), EC 1.2.1.4
   acetaldehyde + H2O + NADP(+) => acetate + 2 H+ + NADPH  (cytoplasm)
   Genes: ODQ69191.1 or ODQ69510.1 or ODQ70419.1 or ODQ71777.1 or ODQ72007.1 or ODQ73381.1 or ODQ75322.1 or ODQ69191.1 or ODQ69510.1 or ODQ71777.1 or ODQ72007.1 or ODQ73381.1 or ODQ75322.1 or ODQ69191.1 or ODQ69510.1 or ODQ70419.1 or ODQ71777.1 or ODQ72007.1 or ODQ73381.1 or ODQ75322.1 or ODQ69191.1 or ODQ69510.1 or ODQ70419.1 or ODQ71777.1 or ODQ72007.1 or ODQ73381.1 or ODQ75322.1
   Note: Included by getModelFromHomology

7. acetyl-CoA synthetase (y000112), EC 6.2.1.1
   acetate + ATP + CoA => acetyl-CoA + AMP + diphosphate  (cytoplasm)
   Genes: ODQ74542.1
   Note: Included by getModelFromHomology

8. aldehyde dehydrogenase (indole-3-acetaldehyde, NADP) (y000177), EC 1.2.1.4
   H2O + indol-3-ylacetaldehyde + NADP(+) => 2 H+ + indole-3-acetate + NADPH  (cytoplasm)
   Genes: ODQ69191.1 or ODQ69510.1 or ODQ70419.1 or ODQ71777.1 or ODQ72007.1 or ODQ73381.1 or ODQ75322.1 or ODQ69191.1 or ODQ69510.1 or ODQ71777.1 or ODQ72007.1 or ODQ73381.1 or ODQ75322.1 or ODQ69191.1 or ODQ69510.1 or ODQ70419.1 or ODQ71777.1 or ODQ72007.1 or ODQ73381.1 or ODQ75322.1 or ODQ69191.1 or ODQ69510.1 or ODQ70419.1 or ODQ71777.1 or ODQ72007.1 or ODQ73381.1 or ODQ75322.1
   Note: Included by getModelFromHomology

9. 4-methyl-2-oxopentanoate decarboxylase (y000072), EC 4.1.1.-
   4-methyl-2-oxopentanoate + H+ => 3-methylbutanal + CO2  (cytoplasm)
   Genes: ODQ72087.1 or ODQ73413.1
   Note: Included by getModelFromHomology

10. aldehyde dehydrogenase (isoamyl alcohol, NAD) (y000179), EC 1.1.1.-, 1.1.1.1, 1.1.1.284
   3-methylbutanal + H+ + NADH => isoamylol + NAD  (cytoplasm)
   Genes: ODQ69736.1 or ODQ69736.1 or ODQ69736.1 or ODQ69736.1 or ODQ69736.1 or ODQ73546.1
   Note: Included by getModelFromHomology

11. acetyl-CoA synthetase nuclear (y000114), EC 6.2.1.1
   ATP + CoA + acetate => acetyl-CoA + AMP + diphosphate  (nucleus)
   Genes: ODQ74542.1
   Note: Included by getModelFromHomology

12. mitochondrial alcohol dehydrogenase (y000165), EC 1.1.1.1
   acetaldehyde + H+ + NADH => ethanol + NAD  (mitochondrion)
   Genes: ODQ69736.1 or ODQ69736.1 or ODQ69736.1 or ODQ69736.1 or ODQ69736.1
   Note: Included by getModelFromHomology

13. aldehyde dehydrogenase (2-methylbutanol, NAD) (y000167), EC 1.1.1.1
   2-methylbutanal + H+ + NADH => 2-methylbutanol + NAD  (mitochondrion)
   Genes: ODQ69736.1 or ODQ69736.1 or ODQ69736.1 or ODQ69736.1 or ODQ69736.1
   Note: Included by getModelFromHomology

14. aldehyde dehydrogenase (2-phenylethanol, NAD) (y000169), EC 1.1.1.-, 1.1.1.1, 1.1.1.284
   H+ + NADH + phenylacetaldehyde => 2-phenylethanol + NAD  (cytoplasm)
   Genes: ODQ69736.1 or ODQ69736.1 or ODQ69736.1 or ODQ69736.1 or ODQ69736.1 or ODQ73546.1
   Note: Included by getModelFromHomology

15. aldehyde dehydrogenase (2-phenylethanol, NAD) (y000170), EC 1.1.1.1
   H+ + NADH + phenylacetaldehyde => 2-phenylethanol + NAD  (mitochondrion)
   Genes: ODQ69736.1 or ODQ69736.1 or ODQ69736.1 or ODQ69736.1 or ODQ69736.1
   Note: Included by getModelFromHomology

16. aldehyde dehydrogenase (3-aminopropanal, NAD) (y000172), EC 1.2.1.3
   H2O + NAD + 3-aminopropanal => beta-alanine + 2 H+ + NADH  (cytoplasm)
   Genes: ODQ69191.1 or ODQ69510.1 or ODQ70419.1 or ODQ71777.1 or ODQ72007.1 or ODQ73381.1 or ODQ75322.1 or ODQ69191.1 or ODQ69510.1 or ODQ71777.1 or ODQ72007.1 or ODQ73381.1 or ODQ75322.1 or ODQ69191.1 or ODQ69510.1 or ODQ70419.1 or ODQ71777.1 or ODQ72007.1 or ODQ73381.1 or ODQ75322.1 or ODQ69191.1 or ODQ69510.1 or ODQ70419.1 or ODQ71777.1 or ODQ72007.1 or ODQ73381.1 or ODQ75322.1
   Note: Included by getModelFromHomology

17. aldehyde dehydrogenase (acetylaldehyde, NAD) (y000174), EC 1.2.1.5
   acetaldehyde + H2O + NAD => acetate + 2 H+ + NADH  (mitochondrion)
   Genes: ODQ69191.1 or ODQ69510.1 or ODQ70419.1 or ODQ71777.1 or ODQ72007.1 or ODQ73381.1 or ODQ75322.1 or ODQ69191.1 or ODQ69510.1 or ODQ71777.1 or ODQ72007.1 or ODQ73381.1 or ODQ75322.1 or ODQ69191.1 or ODQ69510.1 or ODQ70419.1 or ODQ71777.1 or ODQ72007.1 or ODQ73381.1 or ODQ75322.1 or ODQ69191.1 or ODQ69510.1 or ODQ70419.1 or ODQ71777.1 or ODQ72007.1 or ODQ73381.1 or ODQ75322.1
   Note: Included by getModelFromHomology

18. acetyl-CoA synthetase (y000113), EC 6.2.1.1
   acetate + ATP + CoA => acetyl-CoA + AMP + diphosphate  (mitochondrion)
   Genes: ODQ74542.1
   Note: Included by getModelFromHomology

19. aldehyde dehydrogenase (acetylaldehyde, NADP) (y000175), EC 1.2.1.5
   acetaldehyde + H2O + NADP(+) => acetate + 2 H+ + NADPH  (mitochondrion)
   Genes: ODQ69191.1 or ODQ69510.1 or ODQ70419.1 or ODQ71777.1 or ODQ72007.1 or ODQ73381.1 or ODQ75322.1 or ODQ69191.1 or ODQ69510.1 or ODQ71777.1 or ODQ72007.1 or ODQ73381.1 or ODQ75322.1 or ODQ69191.1 or ODQ69510.1 or ODQ70419.1 or ODQ71777.1 or ODQ72007.1 or ODQ73381.1 or ODQ75322.1 or ODQ69191.1 or ODQ69510.1 or ODQ70419.1 or ODQ71777.1 or ODQ72007.1 or ODQ73381.1 or ODQ75322.1
   Note: Included by getModelFromHomology

20. aldehyde dehydrogenase (indole-3-acetaldehyde, NAD) (y000176), EC 1.2.1.5
   H2O + indol-3-ylacetaldehyde + NAD => 2 H+ + indole-3-acetate + NADH  (mitochondrion)
   Genes: ODQ69191.1 or ODQ69510.1 or ODQ70419.1 or ODQ71777.1 or ODQ72007.1 or ODQ73381.1 or ODQ75322.1 or ODQ69191.1 or ODQ69510.1 or ODQ71777.1 or ODQ72007.1 or ODQ73381.1 or ODQ75322.1 or ODQ69191.1 or ODQ69510.1 or ODQ70419.1 or ODQ71777.1 or ODQ72007.1 or ODQ73381.1 or ODQ75322.1 or ODQ69191.1 or ODQ69510.1 or ODQ70419.1 or ODQ71777.1 or ODQ72007.1 or ODQ73381.1 or ODQ75322.1
   Note: Included by getModelFromHomology

21. aldehyde dehydrogenase (indole-3-acetaldehyde, NADP) (y000178), EC 1.2.1.5
   H2O + indol-3-ylacetaldehyde + NADP(+) => 2 H+ + indole-3-acetate + NADPH  (mitochondrion)
   Genes: ODQ69191.1 or ODQ69510.1 or ODQ70419.1 or ODQ71777.1 or ODQ72007.1 or ODQ73381.1 or ODQ75322.1 or ODQ69191.1 or ODQ69510.1 or ODQ71777.1 or ODQ72007.1 or ODQ73381.1 or ODQ75322.1 or ODQ69191.1 or ODQ69510.1 or ODQ70419.1 or ODQ71777.1 or ODQ72007.1 or ODQ73381.1 or ODQ75322.1 or ODQ69191.1 or ODQ69510.1 or ODQ70419.1 or ODQ71777.1 or ODQ72007.1 or ODQ73381.1 or ODQ75322.1
   Note: Included by getModelFromHomology

22. aldehyde dehydrogenase (isoamyl alcohol, NAD) (y000180), EC 1.1.1.1
   3-methylbutanal + H+ + NADH => isoamylol + NAD  (mitochondrion)
   Genes: ODQ69736.1 or ODQ69736.1 or ODQ69736.1 or ODQ69736.1 or ODQ69736.1
   Note: Included by getModelFromHomology

23. aldehyde dehydrogenase (isobutyl alcohol, NAD) (y000183), EC 1.1.1.1
   H+ + isobutyraldehyde + NADH => isobutanol + NAD  (mitochondrion)
   Genes: ODQ69736.1 or ODQ69736.1 or ODQ69736.1 or ODQ69736.1 or ODQ69736.1
   Note: Included by getModelFromHomology

24. aldehyde dehydrogenase (phenylacetaldehyde, NAD) (y000185), EC 1.2.1.3
   H2O + NAD + phenylacetaldehyde => 2 H+ + NADH + phenylacetic acid  (cytoplasm)
   Genes: ODQ69191.1 or ODQ69510.1 or ODQ70419.1 or ODQ71777.1 or ODQ72007.1 or ODQ73381.1 or ODQ75322.1 or ODQ69191.1 or ODQ69510.1 or ODQ71777.1 or ODQ72007.1 or ODQ73381.1 or ODQ75322.1 or ODQ69191.1 or ODQ69510.1 or ODQ70419.1 or ODQ71777.1 or ODQ72007.1 or ODQ73381.1 or ODQ75322.1 or ODQ69191.1 or ODQ69510.1 or ODQ70419.1 or ODQ71777.1 or ODQ72007.1 or ODQ73381.1 or ODQ75322.1
   Note: Included by getModelFromHomology

25. aldehyde dehydrogenase (tryptophol, NAD) (y000187), EC 1.1.1.1
   H+ + indol-3-ylacetaldehyde + NADH => NAD + tryptophol  (mitochondrion)
   Genes: ODQ69736.1 or ODQ69736.1 or ODQ69736.1 or ODQ69736.1 or ODQ69736.1
   Note: Included by getModelFromHomology

26. Aminobutyraldehyde dehydrogenase (y000201), EC 1.2.1.5
   4-aminobutanal + H2O + NAD => gamma-aminobutyrate + 2 H+ + NADH  (mitochondrion)
   Genes: ODQ69191.1 or ODQ69510.1 or ODQ70419.1 or ODQ71777.1 or ODQ72007.1 or ODQ73381.1 or ODQ75322.1 or ODQ69191.1 or ODQ69510.1 or ODQ71777.1 or ODQ72007.1 or ODQ73381.1 or ODQ75322.1 or ODQ69191.1 or ODQ69510.1 or ODQ70419.1 or ODQ71777.1 or ODQ72007.1 or ODQ73381.1 or ODQ75322.1 or ODQ69191.1 or ODQ69510.1 or ODQ70419.1 or ODQ71777.1 or ODQ72007.1 or ODQ73381.1 or ODQ75322.1
   Note: Included by getModelFromHomology

27. D-fructose 1-phosphate D-glyceraldehyde-3-phosphate-lyase (y000322), EC 4.1.2.13
   D-fructose 1-phosphate <=> D-glyceraldehyde + dihydroxyacetone phosphate  (cytoplasm)
   Genes: ODQ72705.1
   Note: Included by getModelFromHomology

28. fructose-bisphosphate aldolase (y000450), EC 4.1.2.13
   D-fructose 1,6-bisphosphate <=> dihydroxyacetone phosphate + glyceraldehyde 3-phosphate  (cytoplasm)
   Genes: ODQ72705.1
   Note: Included by getModelFromHomology

29. sedoheptulose 1,7-bisphosphate D-glyceraldehyde-3-phosphate-lyase (y000990), EC 4.1.2.13
   sedoheptulose 1,7-bisphosphate <=> D-erythrose 4-phosphate + dihydroxyacetone phosphate  (cytoplasm)
   Genes: ODQ72705.1
   Note: Included by getModelFromHomology

30. triose-phosphate isomerase (y001054), EC 5.3.1.1
   dihydroxyacetone phosphate <=> glyceraldehyde 3-phosphate  (cytoplasm)
   Genes: ODQ69158.1 or ODQ69323.1 or ODQ69341.1
   Note: Included by getModelFromHomology

31. glyceraldehyde-3-phosphate dehydrogenase (y000486), EC 1.2.1.12
   glyceraldehyde 3-phosphate + NAD + phosphate <=> 1,3-bisphospho-D-glycerate + H+ + NADH  (cytoplasm)
   Genes: ODQ75822.1
   Note: Included by getModelFromHomology

32. phosphoglycerate kinase (y000892), EC 2.7.2.3
   1,3-bisphospho-D-glycerate + ADP <=> 3-phosphoglycerate + ATP  (cytoplasm)
   Genes: ODQ69690.1
   Note: Included by getModelFromHomology

33. enolase (y000366), EC 4.2.1.11
   2-phospho-D-glyceric acid <=> H2O + phosphoenolpyruvate  (cytoplasm)
   Genes: ODQ74427.1
   Note: Included by getModelFromHomology

34. pyruvate kinase (y000962), EC 2.7.1.40
   ADP + H+ + phosphoenolpyruvate => ATP + pyruvate  (cytoplasm)
   Genes: ODQ76269.1
   Note: Included by getModelFromHomology

35. pyruvate decarboxylase (y000959), EC 4.1.1.-, 4.1.1.1, 4.1.1.43, 4.1.1.74
   H+ + pyruvate => acetaldehyde + CO2  (cytoplasm)
   Genes: ODQ72087.1 or ODQ73413.1 or ODQ72087.1 or ODQ73413.1
   Note: Included by getModelFromHomology

36. acetaldehyde condensation (y000095), EC 4.1.1.-, 4.1.1.1, 4.1.1.43, 4.1.1.74
   2 acetaldehyde => (R)-acetoin  (cytoplasm)
   Genes: ODQ72087.1 or ODQ73413.1 or ODQ72087.1 or ODQ73413.1
   Note: Included by getModelFromHomology

37. pyruvate decarboxylase (acetoin-forming) (y000960), EC 4.1.1.-, 4.1.1.1, 4.1.1.43, 4.1.1.74
   acetaldehyde + H+ + pyruvate => (R)-acetoin + CO2  (cytoplasm)
   Genes: ODQ72087.1 or ODQ73413.1 or ODQ72087.1 or ODQ73413.1
   Note: Included by getModelFromHomology

38. alcohol dehydrogenase, (acetaldehyde to ethanol) (y002115), EC 1.1.1.1
   acetaldehyde + H+ + NADH => ethanol + NAD  (cytoplasm)
   Genes: ODQ69736.1 or ODQ69736.1 or ODQ69736.1 or ODQ69736.1 or ODQ69736.1
   Note: Included by getModelFromHomology

39. alcohol dehydrogenase (ethanol to acetaldehyde) (y000163), EC 1.1.1.1
   ethanol + NAD => acetaldehyde + H+ + NADH  (cytoplasm)
   Genes: ODQ69736.1 or ODQ69736.1 or ODQ69736.1 or ODQ69736.1 or ODQ69736.1
   Note: Included by getModelFromHomology

40. acetaldehyde dehydrogenase (y002116), EC 1.2.1.3
   acetaldehyde + H2O + NAD => acetate + H+ + NADH  (cytoplasm)
   Genes: ODQ69191.1 or ODQ69510.1 or ODQ70419.1 or ODQ71777.1 or ODQ72007.1 or ODQ73381.1 or ODQ75322.1 or ODQ69191.1 or ODQ69510.1 or ODQ71777.1 or ODQ72007.1 or ODQ73381.1 or ODQ75322.1 or ODQ69191.1 or ODQ69510.1 or ODQ70419.1 or ODQ71777.1 or ODQ72007.1 or ODQ73381.1 or ODQ75322.1 or ODQ69191.1 or ODQ69510.1 or ODQ70419.1 or ODQ71777.1 or ODQ72007.1 or ODQ73381.1 or ODQ75322.1
   Note: Included by getModelFromHomology

41. formaldehyde dehydrogenase (y000443), EC 1.1.1.-, 1.1.1.1, 1.1.1.284
   formaldehyde + glutathione + NAD => H+ + NADH + S-formylglutathione  (cytoplasm)
   Genes: ODQ73546.1
   Note: Included by getModelFromHomology

42. hexokinase (D-fructose:ATP) (y000533), EC 2.7.1.1
   ATP + D-fructose => ADP + D-fructose 6-phosphate + H+  (cytoplasm)
   Genes: ODQ72957.1 or ODQ76220.1
   Note: Included by getModelFromHomology

43. glucose-6-phosphate isomerase (y000467), EC 5.3.1.9
   D-glucose 6-phosphate <=> D-fructose 6-phosphate  (cytoplasm)
   Genes: ODQ75626.1
   Note: Included by getModelFromHomology

44. phosphofructokinase (y000886), EC 2.7.1.11
   ATP + D-fructose 6-phosphate => ADP + D-fructose 1,6-bisphosphate + H+  (cytoplasm)
   Genes: ODQ68926.1 and ODQ68926.1
   Note: Included by getModelFromHomology

45. fructose-bisphosphatase (y000449), EC 3.1.3.11
   D-fructose 1,6-bisphosphate + H2O => D-fructose 6-phosphate + phosphate  (cytoplasm)
   Genes: ODQ71522.1
   Note: Included by getModelFromHomology

46. hexokinase (D-glucose:ATP) (y000534), EC 2.7.1.1, 2.7.1.2
   ATP + D-glucose => ADP + D-glucose 6-phosphate + H+  (cytoplasm)
   Genes: ODQ72957.1 or ODQ76220.1 or ODQ72957.1 or ODQ76220.1
   Note: Included by getModelFromHomology

47. phosphoglucomutase (y000888), EC 5.4.2.2
   D-glucose 6-phosphate <=> D-glucose 1-phosphate  (cytoplasm)
   Genes: ODQ72706.1
   Note: Included by getModelFromHomology

48. hexokinase (D-mannose:ATP) (y000535), EC 2.7.1.1
   ATP + D-mannose => ADP + D-mannose 6-phosphate + H+  (cytoplasm)
   Genes: ODQ72957.1 or ODQ76220.1
   Note: Included by getModelFromHomology

49. indole-3-pyruvate decarboxylase (y000567), EC 4.1.1.-, 4.1.1.1, 4.1.1.43, 4.1.1.74
   H+ + indole-3-pyruvate => CO2 + indol-3-ylacetaldehyde  (cytoplasm)
   Genes: ODQ72087.1 or ODQ73413.1 or ODQ72087.1 or ODQ73413.1
   Note: Included by getModelFromHomology

50. aldehyde dehydrogenase (tryptophol, NAD) (y000186), EC 1.1.1.-, 1.1.1.1, 1.1.1.284
   H+ + indol-3-ylacetaldehyde + NADH => NAD + tryptophol  (cytoplasm)
   Genes: ODQ69736.1 or ODQ69736.1 or ODQ69736.1 or ODQ69736.1 or ODQ69736.1 or ODQ73546.1
   Note: Included by getModelFromHomology

51. oxoglutarate dehydrogenase (lipoamide) (y000832), EC 1.2.4.2, 1.8.1.4, 2.3.1.61
   2-oxoglutarate + H+ + lipoamide => CO2 + S(8)-succinyldihydrolipoamide  (mitochondrion)
   Genes: ODQ72966.1 and ODQ76554.1 and ODQ74141.1
   Note: Included by getModelFromHomology

52. oxoglutarate dehydrogenase (dihydrolipoamide S-succinyltransferase) (y000831), EC 1.2.4.2, 1.8.1.4, 2.3.1.61
   CoA + S(8)-succinyldihydrolipoamide => dihydrolipoamide + succinyl-CoA  (mitochondrion)
   Genes: ODQ72966.1 and ODQ76554.1 and ODQ74141.1
   Note: Included by getModelFromHomology

53. phosphoenolpyruvate carboxykinase (y000884), EC 4.1.1.49
   ATP + oxaloacetate => ADP + CO2 + phosphoenolpyruvate  (cytoplasm)
   Genes: ODQ75488.1
   Note: Included by getModelFromHomology

54. phosphopentomutase (y000907), EC 5.4.2.2, 5.4.2.7
   alpha-D-ribose 1-phosphate <=> ribose-5-phosphate  (cytoplasm)
   Genes: ODQ72706.1 or ODQ73134.1
   Note: Included by getModelFromHomology

55. pyruvate dehydrogenase (y000961), EC 1.2.4.1, 1.8.1.4, 2.3.1.12
   CoA + NAD + pyruvate => acetyl-CoA + CO2 + NADH  (mitochondrion)
   Genes: (ODQ70549.1 and ODQ74985.1 and ODQ76554.1 and ODQ71639.1 and ODQ72966.1) or ODQ75009.1
   Note: Included by getModelFromHomology

56. UDPglucose 4-epimerase (y001070), EC 5.1.3.2, 5.1.3.3
   UDP-D-glucose <=> UDP-D-galactose  (cytoplasm)
   Genes: ODQ69622.1
   Note: Included by getModelFromHomology

57. phosphofructokinase (s7p) (y000887), EC 2.7.1.11
   ATP + sedoheptulose 7-phosphate => ADP + H+ + sedoheptulose 1,7-bisphosphate  (cytoplasm)
   Genes: ODQ68926.1 and ODQ68926.1
   Note: Included by getModelFromHomology

58. sedoheptulose bisphosphatase (y002126), EC 3.1.3.37
   sedoheptulose 1,7-bisphosphate => phosphate + sedoheptulose 7-phosphate  (cytoplasm)
   Genes: ODQ74911.1
   Note: Included by getModelFromHomology